One subsystem of Gut microbiome atlas model msp_0271, a genome-scale metabolic model of [Eubacterium] sp. CAG:180 (metagenomic species pangenome msp_0271): 153 reactions.
The model file names no subsystems; reactions are grouped by the subsystem or pathway that their identifiers have in BiGG, VMH, KEGG or MetaCyc, so a group may be only a fragment of its pathway.

reaction | equation | compartment | EC | gene rule | PMID
t_Cl | Cl- [boundary] ⇌ Cl- [cytosol] | several | - | - | -
t_Sulfate | Sulfate [boundary] ⇌ Sulfate [cytosol] | several | - | - | -
t_Cu2+ | Cu2+ [boundary] ⇌ Cu2+ [cytosol] | several | - | - | -
t_Mg | Mg [boundary] ⇌ Mg [cytosol] | several | - | - | -
t_Ca2+ | Ca2+ [boundary] ⇌ Ca2+ [cytosol] | several | - | - | -
t_NH3 | NH3 [boundary] ⇌ NH3 [cytosol] | several | - | - | -
t_H2O | H2O [boundary] ⇌ H2O [cytosol] | several | - | - | -
t_Biomass | Biomass [boundary] ⇌ Biomass [cytosol] | several | - | - | -
t_Butyrate | Butyrate [boundary] ⇌ Butyrate [cytosol] | several | - | - | -
t_D-Lactate | D-Lactate [boundary] ⇌ D-Lactate [cytosol] | several | - | - | -
t_Ethanol | Ethanol [boundary] ⇌ Ethanol [cytosol] | several | - | - | -
t_Formate | Formate [boundary] ⇌ Formate [cytosol] | several | - | - | -
t_H2 | H2 [boundary] ⇌ H2 [cytosol] | several | - | - | -
t_L-Lactate | L-Lactate [boundary] ⇌ L-Lactate [cytosol] | several | - | - | -
t_Nitrite | Nitrite [boundary] ⇌ Nitrite [cytosol] | several | - | - | -
t_Phosphate | Phosphate [boundary] ⇌ Phosphate [cytosol] | several | - | - | -
t_Propionate | Propionate [boundary] ⇌ Propionate [cytosol] | several | - | - | -
t_O2 | O2 [boundary] ⇌ O2 [cytosol] | several | - | - | -
t_D-Glucose | D-Glucose [boundary] ⇌ D-Glucose [cytosol] | several | - | - | -
t_CO2 | CO2 [boundary] ⇌ CO2 [cytosol] | several | - | - | -
t_Acetate | Acetate [boundary] ⇌ Acetate [cytosol] | several | - | - | -
t_Succinate | Succinate [boundary] ⇌ Succinate [cytosol] | several | - | - | -
t_H2S | H2S [boundary] ⇌ H2S [cytosol] | several | - | - | -
t_Fe2 | Fe2+ [boundary] ⇌ Fe2+ [cytosol] | several | - | - | -
t_fe3 | fe3 [boundary] ⇌ fe3 [cytosol] | several | - | - | -
t_Acetaldehyde | Acetaldehyde [boundary] ⇌ Acetaldehyde [cytosol] | several | - | - | -
t_Adenosine | Adenosine [boundary] ⇌ Adenosine [cytosol] | several | - | - | -
t_AMP | AMP [boundary] ⇌ AMP [cytosol] | several | - | - | -
t_Amylotriose | Amylotriose [boundary] ⇌ Amylotriose [cytosol] | several | - | - | -
t_BIOT | BIOT [boundary] ⇌ BIOT [cytosol] | several | - | - | -
t_Choline | Choline [boundary] ⇌ Choline [cytosol] | several | - | - | -
t_Cytidine | Cytidine [boundary] ⇌ Cytidine [cytosol] | several | - | - | -
t_Cytosine | Cytosine [boundary] ⇌ Cytosine [cytosol] | several | - | - | -
t_DAlanine | D-Alanine [boundary] ⇌ D-Alanine [cytosol] | several | - | - | -
t_Deoxyadenosine | Deoxyadenosine [boundary] ⇌ Deoxyadenosine [cytosol] | several | - | - | -
t_Deoxycytidine | Deoxycytidine [boundary] ⇌ Deoxycytidine [cytosol] | several | - | - | -
t_Deoxyguanosine | Deoxyguanosine [boundary] ⇌ Deoxyguanosine [cytosol] | several | - | - | -
t_Deoxyinosine | Deoxyinosine [boundary] ⇌ Deoxyinosine [cytosol] | several | - | - | -
t_Deoxyuridine | Deoxyuridine [boundary] ⇌ Deoxyuridine [cytosol] | several | - | - | -
t_DRibose | D-Ribose [boundary] ⇌ D-Ribose [cytosol] | several | - | - | -
t_Glycerol | Glycerol [boundary] ⇌ Glycerol [cytosol] | several | - | - | -
t_GSH | GSH [boundary] ⇌ GSH [cytosol] | several | - | - | -
t_Guanine | Guanine [boundary] ⇌ Guanine [cytosol] | several | - | - | -
t_H2S2O3 | H2S2O3 [boundary] ⇌ H2S2O3 [cytosol] | several | - | - | -
t_Heme | Heme [boundary] ⇌ Heme [cytosol] | several | - | - | -
t_Homocysteine | Homocysteine [boundary] ⇌ Homocysteine [cytosol] | several | - | - | -
t_HYXN | HYXN [boundary] ⇌ HYXN [cytosol] | several | - | - | -
t_Inosine | Inosine [boundary] ⇌ Inosine [cytosol] | several | - | - | -
t_LACT | LACT [boundary] ⇌ LACT [cytosol] | several | - | - | -
t_LAlanine | L-Alanine [boundary] ⇌ L-Alanine [cytosol] | several | - | - | -
t_LArabinose | L-Arabinose [boundary] ⇌ L-Arabinose [cytosol] | several | - | - | -
t_LArginine | L-Arginine [boundary] ⇌ L-Arginine [cytosol] | several | - | - | -
t_LAsparagine | L-Asparagine [boundary] ⇌ L-Asparagine [cytosol] | several | - | - | -
t_LAspartate | L-Aspartate [boundary] ⇌ L-Aspartate [cytosol] | several | - | - | -
t_LCysteine | L-Cysteine [boundary] ⇌ L-Cysteine [cytosol] | several | - | - | -
t_LGlutamate | L-Glutamate [boundary] ⇌ L-Glutamate [cytosol] | several | - | - | -
t_LGlutamine | L-Glutamine [boundary] ⇌ L-Glutamine [cytosol] | several | - | - | -
t_LHistidine | L-Histidine [boundary] ⇌ L-Histidine [cytosol] | several | - | - | -
t_LInositol | L-Inositol [boundary] ⇌ L-Inositol [cytosol] | several | - | - | -
t_LIsoleucine | L-Isoleucine [boundary] ⇌ L-Isoleucine [cytosol] | several | - | - | -
t_LLeucine | L-Leucine [boundary] ⇌ L-Leucine [cytosol] | several | - | - | -
t_LLysine | L-Lysine [boundary] ⇌ L-Lysine [cytosol] | several | - | - | -
t_LMethionine | L-Methionine [boundary] ⇌ L-Methionine [cytosol] | several | - | - | -
t_LPhenylalanine | L-Phenylalanine [boundary] ⇌ L-Phenylalanine [cytosol] | several | - | - | -
t_LThreonine | L-Threonine [boundary] ⇌ L-Threonine [cytosol] | several | - | - | -
t_LTryptophan | L-Tryptophan [boundary] ⇌ L-Tryptophan [cytosol] | several | - | - | -
t_LTyrosine | L-Tyrosine [boundary] ⇌ L-Tyrosine [cytosol] | several | - | - | -
t_LValine | L-Valine [boundary] ⇌ L-Valine [cytosol] | several | - | - | -
t_Maltose | Maltose [boundary] ⇌ Maltose [cytosol] | several | - | - | -
t_Niacin | Niacin [boundary] ⇌ Niacin [cytosol] | several | - | - | -
t_Ornithine | Ornithine [boundary] ⇌ Ornithine [cytosol] | several | - | - | -
t_PPi | PPi [boundary] ⇌ PPi [cytosol] | several | - | - | -
t_Pyridoxol | Pyridoxol [boundary] ⇌ Pyridoxol [cytosol] | several | - | - | -
t_XAN | XAN [boundary] ⇌ XAN [cytosol] | several | - | - | -
t_1,3Propanediol | 1,3-Propanediol [boundary] ⇌ 1,3-Propanediol [cytosol] | several | - | - | -
t_5Deoxyadenosine | 5'-Deoxyadenosine [boundary] ⇌ 5'-Deoxyadenosine [cytosol] | several | - | - | -
t_Acetoacetate | Acetoacetate [boundary] ⇌ Acetoacetate [cytosol] | several | - | - | -
t_Calomide | Calomide [boundary] ⇌ Calomide [cytosol] | several | - | - | -
t_Cbl | Cbl [boundary] ⇌ Cbl [cytosol] | several | - | - | -
t_Citrate | Citrate [boundary] ⇌ Citrate [cytosol] | several | - | - | -
t_CysGly | Cys-Gly [boundary] ⇌ Cys-Gly [cytosol] | several | - | - | -
t_Glycine | Glycine [boundary] ⇌ Glycine [cytosol] | several | - | - | -
t_Glycolaldehyde | Glycolaldehyde [boundary] ⇌ Glycolaldehyde [cytosol] | several | - | - | -
t_LProline | L-Proline [boundary] ⇌ L-Proline [cytosol] | several | - | - | -
t_Maltohexaose | Maltohexaose [boundary] ⇌ Maltohexaose [cytosol] | several | - | - | -
t_Methanol | Methanol [boundary] ⇌ Methanol [cytosol] | several | - | - | -
t_NAcetylDglucosamine | N-Acetyl-D-glucosamine [boundary] ⇌ N-Acetyl-D-glucosamine [cytosol] | several | - | - | -
t_PM | PM [boundary] ⇌ PM [cytosol] | several | - | - | -
t_Putrescine | Putrescine [boundary] ⇌ Putrescine [cytosol] | several | - | - | -
t_Pyridoxal | Pyridoxal [boundary] ⇌ Pyridoxal [cytosol] | several | - | - | -
t_Riboflavin | Riboflavin [boundary] ⇌ Riboflavin [cytosol] | several | - | - | -
t_Sorbitol | Sorbitol [boundary] ⇌ Sorbitol [cytosol] | several | - | - | -
t_Spermidine | Spermidine [boundary] ⇌ Spermidine [cytosol] | several | - | - | -
t_Sucrose | Sucrose [boundary] ⇌ Sucrose [cytosol] | several | - | - | -
t_Taurine | Taurine [boundary] ⇌ Taurine [cytosol] | several | - | - | -
t_Thiamin | Thiamin [boundary] ⇌ Thiamin [cytosol] | several | - | - | -
t_Thymidine | Thymidine [boundary] ⇌ Thymidine [cytosol] | several | - | - | -
t_Thyminose | Thyminose [boundary] ⇌ Thyminose [cytosol] | several | - | - | -
t_Uracil | Uracil [boundary] ⇌ Uracil [cytosol] | several | - | - | -
t_Uridine | Uridine [boundary] ⇌ Uridine [cytosol] | several | - | - | -
t_Mn2+ | Mn2+ [boundary] ⇌ Mn2+ [cytosol] | several | - | - | -
t_Formaldehyde | Formaldehyde [boundary] ⇌ Formaldehyde [cytosol] | several | - | - | -
t_Fumarate | Fumarate [boundary] ⇌ Fumarate [cytosol] | several | - | - | -
t_Adenine | Adenine [boundary] ⇌ Adenine [cytosol] | several | - | - | -
t_Nicotinamide | Nicotinamide [boundary] ⇌ Nicotinamide [cytosol] | several | - | - | -
t_Co2+ | Co2+ [boundary] ⇌ Co2+ [cytosol] | several | - | - | -
t_D-Glutamate | D-Glutamate [boundary] ⇌ D-Glutamate [cytosol] | several | - | - | -
t_Chorismate | Chorismate [boundary] ⇌ Chorismate [cytosol] | several | - | - | -
t_Folate | Folate [boundary] ⇌ Folate [cytosol] | several | - | - | -
t_N-Acetyl-D-mannosamine | N-Acetyl-D-mannosamine [boundary] ⇌ N-Acetyl-D-mannosamine [cytosol] | several | - | - | -
t_Siroheme | Siroheme [boundary] ⇌ Siroheme [cytosol] | several | - | - | -
t_Menaquinone 7 | Menaquinone 7 [boundary] ⇌ Menaquinone 7 [cytosol] | several | - | - | -
NADH dehydrogenase (menaquinone-7 & 4 protons) | NADH [cytosol] + 5 H+ [cytosol] + Menaquinone 7 [cytosol] → NAD [cytosol] + mql7 [cytosol] + 4 H+ [extracellularC] | several | 1.6.5.3 | - | -
NADH dehydrogenase (Menaquinone 7 & 2 protons) | NADH [cytosol] + 3 H+ [cytosol] + Menaquinone 7 [cytosol] → NAD [cytosol] + mql7 [cytosol] + 2 H+ [extracellularC] | several | - | - | -
t_2-Demethylmenaquinone 8 | 2-Demethylmenaquinone 8 [boundary] ⇌ 2-Demethylmenaquinone 8 [cytosol] | several | - | - | -
NADH dehydrogenase (demethylmenaquinone-8 & 3 protons) (periplasm) | NADH [cytosol] + 2-Demethylmenaquinone 8 [cytosol] + H+ [extracellularC] → NAD [cytosol] + 2-Demethylmenaquinol 8 [cytosol] | several | 1.6.5.3 | - | -
NADH dehydrogenase (demethylmenaquinone-8 & 2.8 protons) | NADH [cytosol] + 3.8 H+ [cytosol] + 2-Demethylmenaquinone 8 [cytosol] → NAD [cytosol] + 2-Demethylmenaquinol 8 [cytosol] + 2.8 H+ [extracellularC] | several | 1.6.5.3 | - | -
t_Menaquinone 8 | Menaquinone 8 [boundary] ⇌ Menaquinone 8 [cytosol] | several | - | - | -
NADH dehydrogenase (menaquinone-8 & 3 protons) (periplasm) | NADH [cytosol] + 4 H+ [cytosol] + Menaquinone 8 [cytosol] → NAD [cytosol] + Menaquinol 8 [cytosol] + 3 H+ [extracellularC] | several | 1.6.5.3 | - | -
NADH dehydrogenase (menaquinone-8 & 2 protons) | NADH [cytosol] + 3 H+ [cytosol] + Menaquinone 8 [cytosol] → NAD [cytosol] + Menaquinol 8 [cytosol] + 2 H+ [extracellularC] | several | 1.6.5.3 | - | -
t_Ubiquinone-8 | Ubiquinone-8 [boundary] ⇌ Ubiquinone-8 [cytosol] | several | - | - | -
t_2-Oxobutyrate | 2-Oxobutyrate [boundary] ⇌ 2-Oxobutyrate [cytosol] | several | - | - | -
t_3MOP | 3MOP [boundary] ⇌ 3MOP [cytosol] | several | - | - | -
t_ABEE | ABEE [boundary] ⇌ ABEE [cytosol] | several | - | - | -
t_Neu5Ac | Neu5Ac [boundary] ⇌ Neu5Ac [cytosol] | several | - | - | -
t_Glycerol-3-phosphate | Glycerol-3-phosphate [boundary] ⇌ Glycerol-3-phosphate [cytosol] | several | - | - | -
t_H+ | H+ [boundary] ⇌ H+ [cytosol] | several | - | - | -
t_indol | indol [boundary] ⇌ indol [cytosol] | several | - | - | -
t_Nicotinamide ribonucleotide | Nicotinamide ribonucleotide [boundary] ⇌ Nicotinamide ribonucleotide [cytosol] | several | - | - | -
t_PAN | PAN [boundary] ⇌ PAN [cytosol] | several | - | - | -
t_Pyridoxal phosphate | Pyridoxal phosphate [boundary] ⇌ Pyridoxal phosphate [cytosol] | several | - | - | -
t_Zn2+ | Zn2+ [boundary] ⇌ Zn2+ [cytosol] | several | - | - | -
t_1,2-Diacyl-sn-glycerol dioctadecanoyl | 1,2-Diacyl-sn-glycerol dioctadecanoyl [boundary] ⇌ 1,2-Diacyl-sn-glycerol dioctadecanoyl [cytosol] | several | - | - | -
t_meso-2,6-Diaminopimelate | meso-2,6-Diaminopimelate [boundary] ⇌ meso-2,6-Diaminopimelate [cytosol] | several | - | - | -
t_L-Serine | L-Serine [boundary] ⇌ L-Serine [cytosol] | several | - | - | -
t_D-Fructose | D-Fructose [boundary] ⇌ D-Fructose [cytosol] | several | - | - | -
t_D-Mannose | D-Mannose [boundary] ⇌ D-Mannose [cytosol] | several | - | - | -
t_beta D-Galactose | beta D-Galactose [boundary] ⇌ beta D-Galactose [cytosol] | several | - | - | -
t_L-Fucose | L-Fucose [boundary] ⇌ L-Fucose [cytosol] | several | - | - | -
t_Arabinan | Arabinan [boundary] ⇌ Arabinan [cytosol] | several | - | - | -
t_Starch | Starch [boundary] ⇌ Starch [cytosol] | several | - | - | -
t_octanoate | octanoate [boundary] ⇌ octanoate [cytosol] | several | - | - | -
t_Melibiose | Melibiose [boundary] ⇌ Melibiose [cytosol] | several | - | - | -
t_Amylose | Amylose [boundary] ⇌ Amylose [cytosol] | several | - | - | -
t_Raffinose_Melitose | Melitose [boundary] ⇌ Melitose [cytosol] | several | - | - | -
t_Isovaleric_acid | Isovaleric acid [boundary] ⇌ Isovaleric acid [cytosol] | several | - | - | -
t_H2O2 | H2O2 [boundary] ⇌ H2O2 [cytosol] | several | - | - | -
NADH dehydrogenase (ubiquinone-8 & 3 protons) (periplasm) | NADH [cytosol] + 4 H+ [cytosol] + Ubiquinone-8 [cytosol] → NAD [cytosol] + Ubiquinol-8 [cytosol] + 3 H+ [extracellularC] | several | 1.6.5.3 | - | -
NADH:ubiquinone oxidoreductase | QH2 [cytosol] → Q [cytosol] + 2 H+ [extracellularC] | several | 1.6.5.3, 1.6.99.3 | - | -
NADH dehydrogenase (ubiquinone-8 & 4 protons) | NADH [cytosol] + 5 H+ [cytosol] + Ubiquinone-8 [cytosol] → NAD [cytosol] + Ubiquinol-8 [cytosol] + 4 H+ [extracellularC] | several | 1.6.5.3 | - | -
NADH dehydrogenase (methylmenaquinone-7 & 4 protons) | NADH [cytosol] + 5 H+ [cytosol] + methylmenaquinone 7 [cytosol] → NAD [cytosol] + methymenaquinol 7 [cytosol] + 4 H+ [extracellularC] | several | 1.6.5.3 | - | -
NADH dehydrogenase (ubiquinone-8 & 3.5 protons) | NADH [cytosol] + 4.5 H+ [cytosol] + Ubiquinone-8 [cytosol] → NAD [cytosol] + Ubiquinol-8 [cytosol] + 3.5 H+ [extracellularC] | several | 1.6.5.3 | - | -
t_Sulfite | Sulfite [boundary] ⇌ Sulfite [cytosol] | several | - | - | -

Subsystem: Transport